645463.57 (emmamglass/PATHGENN): Fluorobenzoate degradation
Organism: Clostridioides difficile R20291
3 reactions and 3 genes.
The model file names no subsystems; reactions are grouped by the subsystem or pathway that their identifiers have in BiGG, VMH, KEGG or MetaCyc, so a group may be only a fragment of its pathway.
Identifiers like mgy:MGMSRv2__3679 are KEGG genes, often of other species, which seem to stand in for this genome's matching genes.

- 5-Fluoromuconolactone + H2O <=> F- + 2 H+ + Maleylacetate in the cytosol. 5-fluoromuconolactone lactonohydrolase (EC 3.1.1.45), encoded by mgy:MGMSRv2__3679 or pla:Plav_2252.
- 4-Fluoromuconolactone + H2O <=> 2 H+ + F- + Maleylacetate in the cytosol. 4-fluoromuconolactone lactonohydrolase (EC 3.1.1.45), encoded by mgy:MGMSRv2__3679 or pla:Plav_2252.
- 4-Fluoromuconolactone => 3-Fluoro-cis,cis-muconate + H+ in the cytosol. 4-fluoromuconolactone lyase (decyclizing) (EC 5.5.1.1), encoded by psuu:Psuf_018500.

Genes: mgy:MGMSRv2__3679, pla:Plav_2252, psuu:Psuf_018500